One subsystem of Rhodosporidium toruloides-GEM_v1.3.0 (ranaabarghout/kinGEMs), a genome-scale metabolic model of Rhodotorula toruloides NP11: 71 reactions and 52 genes.
The model file names no subsystems; reactions are grouped by the subsystem or pathway that their identifiers have in BiGG, VMH, KEGG or MetaCyc, so a group may be only a fragment of its pathway.

1. 3-methyl-2-oxobutanoate decarboxylase, EC 4.1.1.-, 4.1.1.1, 4.1.1.43, 4.1.1.74
   3-methyl-2-oxobutanoate + H+ => CO2 + isobutyraldehyde  (cytoplasm)
   Genes: RHTO_00098
   MetaNetX MNXR94922
   Note: Included by getModelFromHomology

2. aldehyde dehydrogenase (isobutyl alcohol, NAD), EC 1.1.1.-, 1.1.1.1, 1.1.1.284
   H+ + isobutyraldehyde + NADH => isobutanol + NAD  (cytoplasm)
   Genes: RHTO_03062 or RHTO_03098 or RHTO_03559
   MetaNetX MNXR95718
   Note: Included by getModelFromHomology

3. aldehyde dehydrogenase (isobutyl alcohol, NADP), EC 1.1.1.2
   H+ + isobutyraldehyde + NADPH => isobutanol + NADP(+)  (cytoplasm)
   Genes: RHTO_01922 or RHTO_01930 or RHTO_07249 or RHTO_07889
   MetaNetX MNXR95719
   Note: Included by getModelFromHomology

4. aldehyde dehydrogenase (acetaldehyde, NADP), EC 1.2.1.4
   acetaldehyde + H2O + NADP(+) => acetate + 2 H+ + NADPH  (cytoplasm)
   Genes: RHTO_04310 or RHTO_04425 or RHTO_05838
   Rhea 25298; KEGG R00711; MetaNetX MNXR95750
   Note: Included by getModelFromHomology

5. acetyl-CoA synthetase, EC 6.2.1.1
   acetate + ATP + CoA => acetyl-CoA + AMP + diphosphate  (cytoplasm)
   Genes: RHTO_08027
   Rhea 23176; KEGG R00235; MetaNetX MNXR95413
   Note: Included by getModelFromHomology

6. aldehyde dehydrogenase (indole-3-acetaldehyde, NADP), EC 1.2.1.4
   H2O + indol-3-ylacetaldehyde + NADP(+) => 2 H+ + indole-3-acetate + NADPH  (cytoplasm)
   Genes: RHTO_04310 or RHTO_04425 or RHTO_05838
   MetaNetX MNXR95746
   Note: Included by getModelFromHomology

7. 3-methyl-2-oxopentanoate decarboxylase, EC 4.1.1.-, 4.1.1.1, 4.1.1.43, 4.1.1.74
   (S)-3-methyl-2-oxopentanoate + H+ => 2-methylbutanal + CO2  (cytoplasm)
   Genes: RHTO_00098
   Rhea 21108; KEGG R03894; MetaNetX MNXR94925
   Note: Included by getModelFromHomology

8. aldehyde dehydrogenase (2-methylbutanol, NAD), EC 1.1.1.-, 1.1.1.1, 1.1.1.284
   2-methylbutanal + H+ + NADH => 2-methylbutanol + NAD  (cytoplasm)
   Genes: RHTO_03062 or RHTO_03098 or RHTO_03559
   MetaNetX MNXR95716
   Note: Included by getModelFromHomology

9. aldehyde dehydrogenase (2-methylbutanol, NADP), EC 1.1.1.-, 1.1.1.2
   2-methylbutanal + H+ + NADPH => 2-methylbutanol + NADP(+)  (cytoplasm)
   Genes: RHTO_00641 or RHTO_01922 or RHTO_01930 or RHTO_03963 or RHTO_06555 or RHTO_07249 or RHTO_07889
   MetaNetX MNXR95717
   Note: Included by getModelFromHomology

10. 4-methyl-2-oxopentanoate decarboxylase, EC 4.1.1.-
   4-methyl-2-oxopentanoate + H+ => 3-methylbutanal + CO2  (cytoplasm)
   Genes: RHTO_00098
   MetaNetX MNXR137950
   Note: Identified from homology to Yarrowia lipolytica

11. aldehyde dehydrogenase (isoamyl alcohol, NAD), EC 1.1.1.-, 1.1.1.1, 1.1.1.284
   3-methylbutanal + H+ + NADH => isoamylol + NAD  (cytoplasm)
   Genes: RHTO_03062 or RHTO_03098 or RHTO_03559
   Rhea 18529; KEGG R05685; MetaNetX MNXR138038
   Note: Included by getModelFromHomology

12. aldehyde dehydrogenase (isoamyl alcohol, NADP), EC 1.1.1.2
   3-methylbutanal + H+ + NADPH => isoamylol + NADP(+)  (cytoplasm)
   Genes: RHTO_01922 or RHTO_01930 or RHTO_07249 or RHTO_07889
   Rhea 18525; KEGG R05686; MetaNetX MNXR138039
   Note: Included by getModelFromHomology

13. acetyl-CoA synthetase nuclear, EC 6.2.1.1
   acetate + ATP + CoA => acetyl-CoA + AMP + diphosphate  (nucleus)
   Genes: RHTO_08027
   Rhea 23176; KEGG R00235; MetaNetX MNXR95413
   Note: Included by getModelFromHomology

14. mitochondrial alcohol dehydrogenase, EC 1.1.1.1
   acetaldehyde + H+ + NADH => ethanol + NAD  (mitochondrion)
   Genes: RHTO_03062 or RHTO_03098 or RHTO_04708
   Rhea 25290; KEGG R00754; MetaNetX MNXR95725
   Note: Included by getModelFromHomology

15. aldehyde dehydrogenase (2-methylbutanol, NAD), EC 1.1.1.1
   2-methylbutanal + H+ + NADH => 2-methylbutanol + NAD  (mitochondrion)
   Genes: RHTO_03062 or RHTO_03098 or RHTO_04708
   MetaNetX MNXR95716
   Note: Included by getModelFromHomology

16. aldehyde dehydrogenase (2-phenylethanol, NAD), EC 1.1.1.-, 1.1.1.1, 1.1.1.284
   H+ + NADH + phenylacetaldehyde => 2-phenylethanol + NAD  (cytoplasm)
   Genes: RHTO_03062 or RHTO_03098 or RHTO_03559
   KEGG R02611; MetaNetX MNXR95722
   Note: Included by getModelFromHomology

17. aldehyde dehydrogenase (2-phenylethanol, NAD), EC 1.1.1.1
   H+ + NADH + phenylacetaldehyde => 2-phenylethanol + NAD  (mitochondrion)
   Genes: RHTO_03062 or RHTO_03098 or RHTO_04708
   KEGG R02611; MetaNetX MNXR95722
   Note: Included by getModelFromHomology

18. aldehyde dehydrogenase (2-phenylethanol, NADP), EC 1.1.1.2
   H+ + NADPH + phenylacetaldehyde => 2-phenylethanol + NADP(+)  (cytoplasm)
   Genes: RHTO_01922 or RHTO_01930 or RHTO_07249 or RHTO_07889
   MetaNetX MNXR95723
   Note: Included by getModelFromHomology

19. aldehyde dehydrogenase (3-aminopropanal, NAD), EC 1.2.1.3
   3-aminopropanal + H2O + NAD => beta-alanine + 2 H+ + NADH  (cytoplasm)
   Genes: RHTO0S_21e01882g or RHTO_04310 or RHTO_04425 or RHTO_05680 or RHTO_05838
   Rhea 30695; KEGG R00904; MetaNetX MNXR95748
   Note: Included by getModelFromHomology

20. aldehyde dehydrogenase (acetylaldehyde, NAD), EC 1.2.1.5
   acetaldehyde + H2O + NAD => acetate + 2 H+ + NADH  (mitochondrion)
   Genes: RHTO_02062 or RHTO_04310 or RHTO_04425 or RHTO_05838
   Rhea 25294; KEGG R00710; MetaNetX MNXR95749
   Note: Included by getModelFromHomology

21. acetyl-CoA synthetase, EC 6.2.1.1
   acetate + ATP + CoA => acetyl-CoA + AMP + diphosphate  (mitochondrion)
   Genes: RHTO_08027
   Rhea 23176; KEGG R00235; MetaNetX MNXR95413
   Note: Included by getModelFromHomology

22. aldehyde dehydrogenase (acetylaldehyde, NADP), EC 1.2.1.5
   acetaldehyde + H2O + NADP(+) => acetate + 2 H+ + NADPH  (mitochondrion)
   Genes: RHTO_02062 or RHTO_04310 or RHTO_04425 or RHTO_05838
   Rhea 25298; KEGG R00711; MetaNetX MNXR95750
   Note: Included by getModelFromHomology

23. aldehyde dehydrogenase (indole-3-acetaldehyde, NAD), EC 1.2.1.5
   H2O + indol-3-ylacetaldehyde + NAD => 2 H+ + indole-3-acetate + NADH  (mitochondrion)
   Genes: RHTO_02062 or RHTO_04310 or RHTO_04425 or RHTO_05838
   Rhea 30867; KEGG R02678; MetaNetX MNXR95744
   Note: Included by getModelFromHomology

24. aldehyde dehydrogenase (indole-3-acetaldehyde, NADP), EC 1.2.1.5
   H2O + indol-3-ylacetaldehyde + NADP(+) => 2 H+ + indole-3-acetate + NADPH  (mitochondrion)
   Genes: RHTO_02062 or RHTO_04310 or RHTO_04425 or RHTO_05838
   MetaNetX MNXR95746
   Note: Included by getModelFromHomology

25. aldehyde dehydrogenase (isoamyl alcohol, NAD), EC 1.1.1.1
   3-methylbutanal + H+ + NADH => isoamylol + NAD  (mitochondrion)
   Genes: RHTO_03062 or RHTO_03098 or RHTO_04708
   Rhea 18529; KEGG R05685; MetaNetX MNXR138038
   Note: Included by getModelFromHomology

26. aldehyde dehydrogenase (isobutyl alcohol, NAD), EC 1.1.1.1
   H+ + isobutyraldehyde + NADH => isobutanol + NAD  (mitochondrion)
   Genes: RHTO_03062 or RHTO_03098 or RHTO_04708
   MetaNetX MNXR95718
   Note: Included by getModelFromHomology

27. aldehyde dehydrogenase (phenylacetaldehyde, NAD), EC 1.2.1.3
   H2O + NAD + phenylacetaldehyde => 2 H+ + NADH + phenylacetic acid  (cytoplasm)
   Genes: RHTO_04310 or RHTO_04425 or RHTO_05838
   Rhea 21392; KEGG R02536; MetaNetX MNXR95743;MNXR141948
   Note: Included by getModelFromHomology

28. aldehyde dehydrogenase (tryptophol, NAD), EC 1.1.1.1
   H+ + indol-3-ylacetaldehyde + NADH => NAD + tryptophol  (mitochondrion)
   Genes: RHTO_03062 or RHTO_03098 or RHTO_04708
   Rhea 14873; KEGG R02679; MetaNetX MNXR95724
   Note: Included by getModelFromHomology

29. Aminobutyraldehyde dehydrogenase, EC 1.2.1.5
   4-aminobutanal + H2O + NAD => gamma-aminobutyrate + 2 H+ + NADH  (mitochondrion)
   Genes: RHTO_02062 or RHTO_04310 or RHTO_04425 or RHTO_05838
   Rhea 19105; KEGG R02549; MetaNetX MNXR95191
   Note: Included by getModelFromHomology

30. D-fructose 1-phosphate D-glyceraldehyde-3-phosphate-lyase, EC 4.1.2.13
   D-fructose 1-phosphate => D-glyceraldehyde + dihydroxyacetone phosphate  (cytoplasm)
   Genes: RHTO_03043
   Rhea 30851; KEGG R02568; MetaNetX MNXR99460
   Note: Included by getModelFromHomology

31. triose-phosphate isomerase, EC 5.3.1.1
   dihydroxyacetone phosphate => glyceraldehyde 3-phosphate  (cytoplasm)
   Genes: RHTO_01329
   Rhea 18585; KEGG R01015; MetaNetX MNXR104918
   Note: Included by getModelFromHomology

32. glyceraldehyde-3-phosphate dehydrogenase, EC 1.2.1.12
   glyceraldehyde 3-phosphate + NAD + phosphate => 1,3-bisphospho-D-glycerate + H+ + NADH  (cytoplasm)
   Genes: RHTO0S_19e00408g or RHTO_01292 or RHTO_03746
   Rhea 10300; KEGG R01061; MetaNetX MNXR100040
   Note: Included by getModelFromHomology

33. diphosphoglyceromutase, EC 5.4.2.11
   1,3-bisphospho-D-glycerate => 2,3-bisphospho-D-glyceric acid + H+  (cytoplasm)
   Genes: RHTO_07773
   Rhea 17765; KEGG R01662; MetaNetX MNXR107112
   Note: Included by getModelFromHomology

34. phosphoglycerate kinase, EC 2.7.2.3
   1,3-bisphospho-D-glycerate + ADP => 3-phosphonato-D-glycerate(3-) + ATP  (cytoplasm)
   Genes: RHTO0S_30e00254g or RHTO_00033
   Rhea 14801; KEGG R01512; MetaNetX MNXR102538
   Note: Included by getModelFromHomology

35. phosphoglycerate mutase, EC 5.4.2.11
   3-phosphonato-D-glycerate(3-) => 2-phospho-D-glyceric acid  (cytoplasm)
   Genes: RHTO_04793 or RHTO_07535 or RHTO_07773
   Rhea 15901; KEGG R01518; MetaNetX MNXR102547
   Note: Included by getModelFromHomology

36. enolase, EC 4.2.1.11
   2-phospho-D-glyceric acid => H2O + phosphoenolpyruvate  (cytoplasm)
   Genes: RHTO_00323
   Rhea 10164; KEGG R00658; MetaNetX MNXR97932
   Note: Included by getModelFromHomology

37. pyruvate kinase, EC 2.7.1.40
   ADP + H+ + phosphoenolpyruvate => ATP + pyruvate  (cytoplasm)
   Genes: RHTO_01610
   Rhea 18157; KEGG R00200; MetaNetX MNXR103371
   Note: Included by getModelFromHomology

38. pyruvate decarboxylase, EC 4.1.1.-, 4.1.1.1, 4.1.1.43, 4.1.1.74
   H+ + pyruvate => acetaldehyde + CO2  (cytoplasm)
   Genes: RHTO_00098
   Rhea 45484; KEGG R00224; MetaNetX MNXR103379
   Note: Included by getModelFromHomology

39. acetaldehyde condensation, EC 4.1.1.-, 4.1.1.1, 4.1.1.43, 4.1.1.74
   2 acetaldehyde => (R)-acetoin  (cytoplasm)
   Genes: RHTO_00098
   MetaNetX MNXR95211;MNXR123640
   Note: Included by getModelFromHomology

40. pyruvate decarboxylase (acetoin-forming), EC 4.1.1.-, 4.1.1.1, 4.1.1.43, 4.1.1.74
   acetaldehyde + H+ + pyruvate => (R)-acetoin + CO2  (cytoplasm)
   Genes: RHTO_00098
   MetaNetX MNXR103380;MNXR123129
   Note: Included by getModelFromHomology

41. alcohol dehydrogenase, (acetaldehyde to ethanol), EC 1.1.1.1
   acetaldehyde + H+ + NADH => ethanol + NAD  (cytoplasm)
   Genes: RHTO_03062 or RHTO_03098
   Rhea 25290; KEGG R00754; MetaNetX MNXR95725
   Note: Included by getModelFromHomology

42. alcohol dehydrogenase (ethanol to acetaldehyde), EC 1.1.1.1
   ethanol + NAD => acetaldehyde + H+ + NADH  (cytoplasm)
   Genes: RHTO_03062
   Rhea 25290; KEGG R00754; MetaNetX MNXR95725
   Note: Included by getModelFromHomology

43. acetaldehyde dehydrogenase, EC 1.2.1.3
   acetaldehyde + H2O + NAD => acetate + H+ + NADH  (cytoplasm)
   Genes: RHTO0S_21e01882g or RHTO_02062 or RHTO_04310 or RHTO_04425 or RHTO_05680 or RHTO_05838
   Rhea 25294; KEGG R00710; MetaNetX MNXR95749
   Note: Included by getModelFromHomology

44. formaldehyde dehydrogenase, EC 1.1.1.-, 1.1.1.1, 1.1.1.284
   formaldehyde + glutathione + NAD => H+ + NADH + S-formylglutathione  (cytoplasm)
   Genes: RHTO_03559
   MetaNetX MNXR99236
   Note: Included by getModelFromHomology

45. glycine cleavage system, EC 1.4.4.2, 1.8.1.4, 2.1.2.10
   L-glycine + NAD + THF => 5,10-methylenetetrahydrofolate + ammonium + CO2 + NADH  (mitochondrion)
   Genes: RHTO_02808 and RHTO_01709 and RHTO_07893 and RHTO_06925
   Rhea 27758; MetaNetX MNXR100330
   Note: Included by getModelFromHomology

46. hexokinase (D-fructose:ATP), EC 2.7.1.1
   ATP + D-fructose => ADP + D-fructose 6-phosphate + H+  (cytoplasm)
   Genes: RHTO_06072 or RHTO_06870
   Rhea 16125; KEGG R00867; MetaNetX MNXR106668;MNXR138998
   Note: Included by getModelFromHomology

47. phosphofructokinase, EC 2.7.1.11
   ATP + D-fructose 6-phosphate => ADP + D-fructose 1,6-bisphosphate + H+  (cytoplasm)
   Genes: RHTO_00494
   Rhea 16109; MetaNetX MNXR102507
   Note: Included by getModelFromHomology

48. fructose-bisphosphatase, EC 3.1.3.11
   D-fructose 1,6-bisphosphate + H2O => D-fructose 6-phosphate + phosphate  (cytoplasm)
   Genes: RHTO_03046
   Rhea 11064; MetaNetX MNXR99465
   Note: Included by getModelFromHomology

49. fructose-bisphosphate aldolase, EC 4.1.2.13
   D-fructose 1,6-bisphosphate => dihydroxyacetone phosphate + glyceraldehyde 3-phosphate  (cytoplasm)
   Genes: RHTO_03043
   Rhea 14729; KEGG R01068; MetaNetX MNXR99459;MNXR124532
   Note: Included by getModelFromHomology

50. hexokinase (D-glucose:ATP), EC 2.7.1.1, 2.7.1.2
   ATP + D-glucose => ADP + D-glucose 6-phosphate + H+  (cytoplasm)
   Genes: RHTO_06072 or RHTO_06870
   Rhea 17825; KEGG R00299; MetaNetX MNXR100612
   Note: Included by getModelFromHomology

51. glucose-6-phosphate isomerase, EC 5.3.1.9
   D-glucose 6-phosphate => D-fructose 6-phosphate  (cytoplasm)
   Genes: RHTO_04058
   MetaNetX MNXR102535
   Note: Included by getModelFromHomology

52. phosphoglucomutase, EC 5.4.2.2
   D-glucose 6-phosphate => D-glucose 1-phosphate  (cytoplasm)
   Genes: RHTO_07820
   KEGG R08639; MetaNetX MNXR102548;MNXR140129
   Note: Included by getModelFromHomology

53. hexokinase (D-mannose:ATP), EC 2.7.1.1
   ATP + D-mannose => ADP + D-mannose 6-phosphate + H+  (cytoplasm)
   Genes: RHTO_06072 or RHTO_06870
   Rhea 11028; KEGG R01326; MetaNetX MNXR95795;MNXR138046
   Note: Included by getModelFromHomology

54. indole-3-pyruvate decarboxylase, EC 4.1.1.-, 4.1.1.1, 4.1.1.43, 4.1.1.74
   H+ + indole-3-pyruvate => CO2 + indol-3-ylacetaldehyde  (cytoplasm)
   Genes: RHTO_00098
   Rhea 18017; KEGG R01974; MetaNetX MNXR100837
   Note: Included by getModelFromHomology

55. aldehyde dehydrogenase (tryptophol, NAD), EC 1.1.1.-, 1.1.1.1, 1.1.1.284
   H+ + indol-3-ylacetaldehyde + NADH => NAD + tryptophol  (cytoplasm)
   Genes: RHTO_03062 or RHTO_03098 or RHTO_03559
   Rhea 14873; KEGG R02679; MetaNetX MNXR95724
   Note: Included by getModelFromHomology

56. phosphoenolpyruvate carboxykinase, EC 4.1.1.49
   ATP + oxaloacetate => ADP + CO2 + phosphoenolpyruvate  (cytoplasm)
   Genes: RHTO_07480
   Rhea 18617; KEGG R00341; MetaNetX MNXR103099
   Note: Included by getModelFromHomology

57. phosphopentomutase, EC 5.4.2.2, 5.4.2.7
   alpha-D-ribose 1-phosphate(2-) => ribose-5-phosphate  (cytoplasm)
   Genes: RHTO_01766 or RHTO_07820
   KEGG R01057; MetaNetX MNXR103115;MNXR106810
   Note: Included by getModelFromHomology

58. pyruvate dehydrogenase, EC 1.2.4.1, 1.8.1.4, 2.3.1.12
   CoA + NAD + pyruvate => acetyl-CoA + CO2 + NADH  (mitochondrion)
   Genes: RHTO_07250 and RHTO_01852 and RHTO_07893 and RHTO_01754 and RHTO_03543
   Rhea 28042; KEGG R00209; MetaNetX MNXR102425
   Note: Included by getModelFromHomology

59. tetrahydrofolate aminomethyltransferase, EC 1.4.4.2, 1.8.1.4, 2.1.2.10
   5,10-methenyl-THF + H2O => 5-formyltetrahydrofolic acid + H+  (mitochondrion)
   Genes: RHTO_02808 and RHTO_01709 and RHTO_07893 and RHTO_06925
   Rhea 34767; KEGG R02300; MetaNetX MNXR99614
   Note: Included by getModelFromHomology

60. UDPglucose 4-epimerase, EC 5.1.3.2, 5.1.3.3
   UDP-D-glucose => UDP-D-galactose  (cytoplasm)
   Genes: RHTO_00391
   Rhea 22168; KEGG R00291; MetaNetX MNXR105057;MNXR138907;MNXR141788
   Note: Included by getModelFromHomology

61. glycine-cleavage complex (lipoamide), EC 1.4.4.2, 1.8.1.4, 2.1.2.10
   H+ + L-glycine + lipoamide => CO2 + S(8)-aminomethyldihydrolipoamide  (mitochondrion)
   Genes: RHTO_02808 and RHTO_01709 and RHTO_07893 and RHTO_06925
   MetaNetX MNXR100065
   Note: Included by getModelFromHomology

62. glycine-cleavage system (lipoamide), EC 1.4.4.2, 1.8.1.4, 2.1.2.10
   S(8)-aminomethyldihydrolipoamide + THF => 5,10-methylenetetrahydrofolate + ammonium + dihydrolipoamide  (mitochondrion)
   Genes: RHTO_02808 and RHTO_01709 and RHTO_07893 and RHTO_06925
   MetaNetX MNXR100064
   Note: Included by getModelFromHomology

63. glycine-cleavage complex (lipoamide), EC 1.2.4.2, 1.4.4.2, 1.8.1.4, 2.1.2.10, 2.3.1.61
   dihydrolipoamide + NAD => H+ + lipoamide + NADH  (mitochondrion)
   Genes: (RHTO_02312 and RHTO_07893 and RHTO_04225) or (RHTO_02312 and RHTO_07893 and RHTO_07860) or (RHTO_02808 and RHTO_01709 and RHTO_07893 and RHTO_06925) or RHTO_07860
   Rhea 33059; KEGG R01698; MetaNetX MNXR100066
   Note: Included by getModelFromHomology

64. oxoglutarate dehydrogenase (lipoamide), EC 1.2.4.2, 1.8.1.4, 2.3.1.61
   2-oxoglutarate + H+ + lipoamide => CO2 + S(8)-succinyldihydrolipoamide  (mitochondrion)
   Genes: RHTO_02312 and RHTO_07893 and RHTO_07860
   MetaNetX MNXR95657
   Note: Included by getModelFromHomology

65. oxoglutarate dehydrogenase (dihydrolipoamide S-succinyltransferase), EC 1.2.4.2, 1.8.1.4, 2.3.1.61
   CoA + S(8)-succinyldihydrolipoamide => dihydrolipoamide + succinyl-CoA  (mitochondrion)
   Genes: RHTO_02312 and RHTO_07893 and RHTO_07860
   MetaNetX MNXR95656
   Note: Included by getModelFromHomology

66. glycine-cleavage complex (lipoylprotein), EC 1.4.4.2, 1.8.1.4, 2.1.2.10
   H+ + L-glycine + lipoylprotein => CO2 + S(8)-aminomethyldihydrolipoylprotein  (mitochondrion)
   Genes: RHTO_02808 and RHTO_01709 and RHTO_07893 and RHTO_06925
   KEGG R03425; MetaNetX MNXR100067;MNXR136497
   Note: Included by getModelFromHomology

67. glycine-cleavage complex (lipoylprotein), EC 1.4.4.2, 1.8.1.4, 2.1.2.10
   S(8)-aminomethyldihydrolipoylprotein + THF => 5,10-methylenetetrahydrofolate + ammonium + dihydrolipoylprotein  (mitochondrion)
   Genes: RHTO_02808 and RHTO_01709 and RHTO_07893 and RHTO_06925
   KEGG R04125; MetaNetX MNXR100068;MNXR139249;MNXR142211
   Note: Included by getModelFromHomology

68. glycine-cleavage complex (lipoylprotein), EC 1.4.4.2, 1.8.1.4, 2.1.2.10
   dihydrolipoylprotein + NAD => H+ + lipoylprotein + NADH  (mitochondrion)
   Genes: RHTO_02808 and RHTO_01709 and RHTO_07893 and RHTO_06925
   KEGG R03815; MetaNetX MNXR100069
   Note: Included by getModelFromHomology

69. phosphofructokinase (s7p), EC 2.7.1.11
   ATP + sedoheptulose 7-phosphate => ADP + H+ + sedoheptulose 1,7-bisphosphate  (cytoplasm)
   Genes: RHTO_00494
   Rhea 31443; KEGG R01843; MetaNetX MNXR102510
   Note: Included by getModelFromHomology

70. sedoheptulose 1,7-bisphosphate D-glyceraldehyde-3-phosphate-lyase, EC 4.1.2.13
   sedoheptulose 1,7-bisphosphate => D-erythrose 4-phosphate + dihydroxyacetone phosphate  (cytoplasm)
   Genes: RHTO_03043
   Rhea 30167; KEGG R01829; MetaNetX MNXR99461
   Note: Included by getModelFromHomology

71. sedoheptulose bisphosphatase, EC 3.1.3.37
   sedoheptulose 1,7-bisphosphate => phosphate + sedoheptulose 7-phosphate  (cytoplasm)
   Genes: RHTO_05036
   Rhea 17461; KEGG R01845; MetaNetX MNXR104279
   Note: Included by getModelFromHomology

Subsystem: Glycolysis